One subsystem of AGORA2 Escherichia coli 6 0172, a genome-scale metabolic model of Escherichia coli 6 0172, version 2.01: 6 reactions and 8 genes.

reaction | equation | compartment | EC | gene rule | PMID
Carnityl-CoA dehydratse | L-Carnitinyl-CoA <-> crotonobetainyl-CoA + H2O | cytosol | 4.2.1.149 | BC30_RS23780 or WP_001303785.1 | -
2,3-dihydroxybenzoate adenylate synthase | 2,3-Dihydroxybenzoate + ATP + H+ -> (2,3-Dihydroxybenzoyl)adenylate + Diphosphate | cytosol | 2.7.7.58 | BC30_RS20995 | -
Protein arginine iminohydrolase | L-Arginyl-Protein + H2O + H+ <-> Ammonium + Protein L-citrulline | cytosol | - | BC30_RS21325 | -
NADPH protein-disulfide oxidoreductase | NADP+ + Protein dithiol <-> H+ + NADPH + Protein disulfide | cytosol | - | BC30_RS00640 | -
triphosphoribosyl-dephospho-CoA synthase | ATP + Dephospho-CoA + H+ <-> Adenine + 2-(5-triphosphoribosyl)-3-dephospho-CoA | cytosol | - | BC30_RS08765 or WP_001295473.1 | -
Peptide-methionine thioredoxin-disulfide S-oxidoreductase | H2O + Peptide-L-methionine + Oxidized thioredoxin <-> Peptide-L-methionine (R)-S-oxide + Reduced thioredoxin | cytosol | - | BC30_RS12975 | -

Subsystem: Others